Pathway: Fatty acid metabolism - Methylobacillus flagellatus
KEGG pathway mfa01212
Organism: Methylobacillus flagellatus (Prokaryotes > Bacteria > Betaproteobacteria > Methylobacillus)
Derived from the reference map by orthology, which does not show that the pathway is active here.
Class: Pathway map

Fatty acid biosynthesis, elongation (module M00083, complete in this genome)
(1) Acetyl-[acyl-carrier protein] + Malonyl-[acyl-carrier protein] => Acetoacetyl-[acp]. Acetyl-[acyl-carrier protein] + Malonyl-[acyl-carrier protein] <=> Acetoacetyl-[acp] + CO2 + Acyl-carrier protein (R04355, EC 2.3.1.179, 2.3.1.41). Catalysed by 3-oxoacyl-[acyl-carrier-protein] synthase I: Mfla_1893; 3-oxoacyl-[acyl-carrier-protein] synthase II: Mfla_1503.
(2) Acetoacetyl-[acp] => (3R)-3-Hydroxybutanoyl-[acyl-carrier protein]. (3R)-3-Hydroxybutanoyl-[acyl-carrier protein] + NADP+ <=> Acetoacetyl-[acp] + NADPH + H+ (R04533, EC 1.1.1.100). Catalysed by 3-oxoacyl-[acyl-carrier protein] reductase: Mfla_1505, Mfla_1785, Mfla_2669.
(3) (3R)-3-Hydroxybutanoyl-[acyl-carrier protein] => But-2-enoyl-[acyl-carrier protein]. (3R)-3-Hydroxybutanoyl-[acyl-carrier protein] <=> But-2-enoyl-[acyl-carrier protein] + H2O (R04428, EC 4.2.1.59). Catalysed by 3-hydroxyacyl-[acyl-carrier protein] dehydratase / trans-2-decenoyl-[acyl-carrier protein] isomerase: Mfla_1894; 3-hydroxyacyl-[acyl-carrier-protein] dehydratase: Mfla_1519.
(4) But-2-enoyl-[acyl-carrier protein] => Butyryl-[acp]. Butyryl-[acp] + NAD+ <=> But-2-enoyl-[acyl-carrier protein] + NADH + H+ (R04429, EC 1.3.1.9). Catalysed by enoyl-[acyl-carrier protein] reductase / trans-2-enoyl-CoA reductase (NAD+): Mfla_1676.
(5) Butyryl-[acp] + Malonyl-[acyl-carrier protein] => 3-Oxohexanoyl-[acp]. Butyryl-[acp] + Malonyl-[acyl-carrier protein] <=> 3-Oxohexanoyl-[acp] + CO2 + Acyl-carrier protein (R04952, EC 2.3.1.179, 2.3.1.41). Catalysed by 3-oxoacyl-[acyl-carrier-protein] synthase I: Mfla_1893; 3-oxoacyl-[acyl-carrier-protein] synthase II: Mfla_1503.
(6) 3-Oxohexanoyl-[acp] => (3R)-3-Hydroxyhexanoyl-[acyl-carrier protein]. (3R)-3-Hydroxyhexanoyl-[acyl-carrier protein] + NADP+ <=> 3-Oxohexanoyl-[acp] + NADPH + H+ (R04953, EC 1.1.1.100). Catalysed by 3-oxoacyl-[acyl-carrier protein] reductase: Mfla_1505, Mfla_1785, Mfla_2669.
(7) (3R)-3-Hydroxyhexanoyl-[acyl-carrier protein] => trans-Hex-2-enoyl-[acp]. (3R)-3-Hydroxyhexanoyl-[acyl-carrier protein] <=> trans-Hex-2-enoyl-[acp] + H2O (R04954, EC 4.2.1.59). Catalysed by 3-hydroxyacyl-[acyl-carrier protein] dehydratase / trans-2-decenoyl-[acyl-carrier protein] isomerase: Mfla_1894; 3-hydroxyacyl-[acyl-carrier-protein] dehydratase: Mfla_1519.
(8) trans-Hex-2-enoyl-[acp] => Hexanoyl-[acp]. Hexanoyl-[acp] + NAD+ <=> trans-Hex-2-enoyl-[acp] + NADH + H+ (R04955, EC 1.3.1.9). Catalysed by enoyl-[acyl-carrier protein] reductase / trans-2-enoyl-CoA reductase (NAD+): Mfla_1676.
(9) Hexanoyl-[acp] + Malonyl-[acyl-carrier protein] => 3-Oxooctanoyl-[acp]. Hexanoyl-[acp] + Malonyl-[acyl-carrier protein] <=> 3-Oxooctanoyl-[acp] + CO2 + Acyl-carrier protein (R04957, EC 2.3.1.179, 2.3.1.41). Catalysed by 3-oxoacyl-[acyl-carrier-protein] synthase I: Mfla_1893; 3-oxoacyl-[acyl-carrier-protein] synthase II: Mfla_1503.
(10) 3-Oxooctanoyl-[acp] => (3R)-3-Hydroxyoctanoyl-[acyl-carrier protein]. (3R)-3-Hydroxyoctanoyl-[acyl-carrier protein] + NADP+ <=> 3-Oxooctanoyl-[acp] + NADPH + H+ (R04536, EC 1.1.1.100). Catalysed by 3-oxoacyl-[acyl-carrier protein] reductase: Mfla_1505, Mfla_1785, Mfla_2669.
(11) (3R)-3-Hydroxyoctanoyl-[acyl-carrier protein] => trans-Oct-2-enoyl-[acp]. (3R)-3-Hydroxyoctanoyl-[acyl-carrier protein] <=> trans-Oct-2-enoyl-[acp] + H2O (R04537, EC 4.2.1.59). Catalysed by 3-hydroxyacyl-[acyl-carrier protein] dehydratase / trans-2-decenoyl-[acyl-carrier protein] isomerase: Mfla_1894; 3-hydroxyacyl-[acyl-carrier-protein] dehydratase: Mfla_1519.
(12) trans-Oct-2-enoyl-[acp] => Octanoyl-[acp]. Octanoyl-[acp] + NAD+ <=> trans-Oct-2-enoyl-[acp] + NADH + H+ (R04958, EC 1.3.1.9). Catalysed by enoyl-[acyl-carrier protein] reductase / trans-2-enoyl-CoA reductase (NAD+): Mfla_1676.
(13) Octanoyl-[acp] + Malonyl-[acyl-carrier protein] => 3-Oxodecanoyl-[acp]. Octanoyl-[acp] + Malonyl-[acyl-carrier protein] <=> 3-Oxodecanoyl-[acp] + CO2 + Acyl-carrier protein (R04960, EC 2.3.1.179, 2.3.1.41). Catalysed by 3-oxoacyl-[acyl-carrier-protein] synthase I: Mfla_1893; 3-oxoacyl-[acyl-carrier-protein] synthase II: Mfla_1503.
(14) 3-Oxodecanoyl-[acp] => (3R)-3-Hydroxydecanoyl-[acyl-carrier protein]. (3R)-3-Hydroxydecanoyl-[acyl-carrier protein] + NADP+ <=> 3-Oxodecanoyl-[acp] + NADPH (R04534, EC 1.1.1.100). Catalysed by 3-oxoacyl-[acyl-carrier protein] reductase: Mfla_1505, Mfla_1785, Mfla_2669.
(15) (3R)-3-Hydroxydecanoyl-[acyl-carrier protein] => trans-Dec-2-enoyl-[acp]. (3R)-3-Hydroxydecanoyl-[acyl-carrier protein] <=> trans-Dec-2-enoyl-[acp] + H2O (R04535, EC 4.2.1.59). Catalysed by 3-hydroxyacyl-[acyl-carrier protein] dehydratase / trans-2-decenoyl-[acyl-carrier protein] isomerase: Mfla_1894; 3-hydroxyacyl-[acyl-carrier-protein] dehydratase: Mfla_1519.
(16) trans-Dec-2-enoyl-[acp] => Decanoyl-[acp]. Decanoyl-[acp] + NAD+ <=> trans-Dec-2-enoyl-[acp] + NADH + H+ (R04961, EC 1.3.1.9). Catalysed by enoyl-[acyl-carrier protein] reductase / trans-2-enoyl-CoA reductase (NAD+): Mfla_1676.
(17) Decanoyl-[acp] + Malonyl-[acyl-carrier protein] => 3-Oxododecanoyl-[acp]. Decanoyl-[acp] + Malonyl-[acyl-carrier protein] <=> 3-Oxododecanoyl-[acp] + CO2 + Acyl-carrier protein (R04963, EC 2.3.1.179, 2.3.1.41). Catalysed by 3-oxoacyl-[acyl-carrier-protein] synthase I: Mfla_1893; 3-oxoacyl-[acyl-carrier-protein] synthase II: Mfla_1503.
(18) 3-Oxododecanoyl-[acp] => (3R)-3-Hydroxydodecanoyl-[acyl-carrier protein]. (3R)-3-Hydroxydodecanoyl-[acyl-carrier protein] + NADP+ <=> 3-Oxododecanoyl-[acp] + NADPH + H+ (R04964, EC 1.1.1.100). Catalysed by 3-oxoacyl-[acyl-carrier protein] reductase: Mfla_1505, Mfla_1785, Mfla_2669.
(19) (3R)-3-Hydroxydodecanoyl-[acyl-carrier protein] => trans-Dodec-2-enoyl-[acp]. (3R)-3-Hydroxydodecanoyl-[acyl-carrier protein] <=> trans-Dodec-2-enoyl-[acp] + H2O (R04965, EC 4.2.1.59). Catalysed by 3-hydroxyacyl-[acyl-carrier protein] dehydratase / trans-2-decenoyl-[acyl-carrier protein] isomerase: Mfla_1894; 3-hydroxyacyl-[acyl-carrier-protein] dehydratase: Mfla_1519.
(20) trans-Dodec-2-enoyl-[acp] => Dodecanoyl-[acyl-carrier protein]. Dodecanoyl-[acyl-carrier protein] + NAD+ <=> trans-Dodec-2-enoyl-[acp] + NADH + H+ (R04724, EC 1.3.1.9). Catalysed by enoyl-[acyl-carrier protein] reductase / trans-2-enoyl-CoA reductase (NAD+): Mfla_1676.
(21) Dodecanoyl-[acyl-carrier protein] + Malonyl-[acyl-carrier protein] => 3-Oxotetradecanoyl-[acp]. Dodecanoyl-[acyl-carrier protein] + Malonyl-[acyl-carrier protein] <=> 3-Oxotetradecanoyl-[acp] + CO2 + Acyl-carrier protein (R04726, EC 2.3.1.179, 2.3.1.41). Catalysed by 3-oxoacyl-[acyl-carrier-protein] synthase I: Mfla_1893; 3-oxoacyl-[acyl-carrier-protein] synthase II: Mfla_1503.
(22) 3-Oxotetradecanoyl-[acp] => (3R)-3-Hydroxytetradecanoyl-[acyl-carrier protein]. (3R)-3-Hydroxytetradecanoyl-[acyl-carrier protein] + NADP+ <=> 3-Oxotetradecanoyl-[acp] + NADPH + H+ (R04566, EC 1.1.1.100). Catalysed by 3-oxoacyl-[acyl-carrier protein] reductase: Mfla_1505, Mfla_1785, Mfla_2669.
(23) (3R)-3-Hydroxytetradecanoyl-[acyl-carrier protein] => trans-Tetradec-2-enoyl-[acp]. (3R)-3-Hydroxytetradecanoyl-[acyl-carrier protein] <=> trans-Tetradec-2-enoyl-[acp] + H2O (R04568, EC 4.2.1.59). Catalysed by 3-hydroxyacyl-[acyl-carrier protein] dehydratase / trans-2-decenoyl-[acyl-carrier protein] isomerase: Mfla_1894; 3-hydroxyacyl-[acyl-carrier-protein] dehydratase: Mfla_1519.
(24) trans-Tetradec-2-enoyl-[acp] => Tetradecanoyl-[acp]. Tetradecanoyl-[acp] + NAD+ <=> trans-Tetradec-2-enoyl-[acp] + NADH + H+ (R04966, EC 1.3.1.9). Catalysed by enoyl-[acyl-carrier protein] reductase / trans-2-enoyl-CoA reductase (NAD+): Mfla_1676.
(25) Tetradecanoyl-[acp] + Malonyl-[acyl-carrier protein] => 3-Oxohexadecanoyl-[acp]. Tetradecanoyl-[acp] + Malonyl-[acyl-carrier protein] <=> 3-Oxohexadecanoyl-[acp] + CO2 + Acyl-carrier protein (R04968, EC 2.3.1.179, 2.3.1.41). Catalysed by 3-oxoacyl-[acyl-carrier-protein] synthase I: Mfla_1893; 3-oxoacyl-[acyl-carrier-protein] synthase II: Mfla_1503.
(26) 3-Oxohexadecanoyl-[acp] => (3R)-3-Hydroxypalmitoyl-[acyl-carrier protein]. (3R)-3-Hydroxypalmitoyl-[acyl-carrier protein] + NADP+ <=> 3-Oxohexadecanoyl-[acp] + NADPH + H+ (R04543, EC 1.1.1.100). Catalysed by 3-oxoacyl-[acyl-carrier protein] reductase: Mfla_1505, Mfla_1785, Mfla_2669.
(27) (3R)-3-Hydroxypalmitoyl-[acyl-carrier protein] => trans-Hexadec-2-enoyl-[acp]. (3R)-3-Hydroxypalmitoyl-[acyl-carrier protein] <=> trans-Hexadec-2-enoyl-[acp] + H2O (R04544, EC 4.2.1.59). Catalysed by 3-hydroxyacyl-[acyl-carrier protein] dehydratase / trans-2-decenoyl-[acyl-carrier protein] isomerase: Mfla_1894; 3-hydroxyacyl-[acyl-carrier-protein] dehydratase: Mfla_1519.
(28) trans-Hexadec-2-enoyl-[acp] => Hexadecanoyl-[acp]. Hexadecanoyl-[acp] + NAD+ <=> trans-Hexadec-2-enoyl-[acp] + NADH + H+ (R04969, EC 1.3.1.9). Catalysed by enoyl-[acyl-carrier protein] reductase / trans-2-enoyl-CoA reductase (NAD+): Mfla_1676.

Fatty acid biosynthesis, initiation (module M00082, complete in this genome)
(1) Acetyl-CoA => Malonyl-CoA. ATP + Acetyl-CoA + HCO3- <=> ADP + Orthophosphate + Malonyl-CoA (R00742, EC 6.4.1.2). Catalysed by acetyl-CoA carboxylase, biotin carboxylase subunit: Mfla_0024; acetyl-CoA carboxylase carboxyl transferase subunit alpha: Mfla_1248; acetyl-CoA carboxylase carboxyl transferase subunit beta: Mfla_1696; acetyl-CoA carboxylase biotin carboxyl carrier protein: Mfla_0025.
(2) Malonyl-CoA => Malonyl-[acyl-carrier protein]. Malonyl-CoA + Acyl-carrier protein <=> CoA + Malonyl-[acyl-carrier protein] (R01626, EC 2.3.1.39). Catalysed by [acyl-carrier-protein] S-malonyltransferase: Mfla_1506.
(3) From the substrate of step 1: Acetyl-CoA => Acetyl-[acyl-carrier protein]. Reaction R01624. No gene is listed for this step.
(4) Acetyl-[acyl-carrier protein] + Malonyl-[acyl-carrier protein] => Acetoacetyl-[acp]. Reaction R04355 (Mfla_1893, Mfla_1503), as in step 1 of module M00083.
Alternative to steps 3-4: Acetyl-CoA + Malonyl-[acyl-carrier protein] => Acetoacetyl-[acp]. Acetyl-CoA + Malonyl-[acyl-carrier protein] <=> Acetoacetyl-[acp] + CoA + CO2 (R10707, EC 2.3.1.180). Catalysed by 3-oxoacyl-[acyl-carrier-protein] synthase III: Mfla_1507, Mfla_2642.

Further reactions
Hexadecanoyl-[acp] => 3-Oxostearoyl-[acp]. Hexadecanoyl-[acp] + Malonyl-[acyl-carrier protein] <=> 3-Oxostearoyl-[acp] + Acyl-carrier protein + CO2 (R07762, EC 2.3.1.179, 2.3.1.41). Catalysed by 3-oxoacyl-[acyl-carrier-protein] synthase I: Mfla_1893; 3-oxoacyl-[acyl-carrier-protein] synthase II: Mfla_1503.
3-Oxostearoyl-[acp] => (3R)-3-Hydroxyoctadecanoyl-[acyl-carrier protein]. 3-Oxostearoyl-[acp] + NADPH + H+ <=> (3R)-3-Hydroxyoctadecanoyl-[acyl-carrier protein] + NADP+ (R07763, EC 1.1.1.100). Catalysed by 3-oxoacyl-[acyl-carrier protein] reductase: Mfla_1505, Mfla_1785, Mfla_2669.
(3R)-3-Hydroxyoctadecanoyl-[acyl-carrier protein] => (2E)-Octadecenoyl-[acp]. (3R)-3-Hydroxyoctadecanoyl-[acyl-carrier protein] <=> (2E)-Octadecenoyl-[acp] + H2O (R07764, EC 2.3.1.-, 4.2.1.-). Catalysed by 3-hydroxyacyl-[acyl-carrier-protein] dehydratase: Mfla_1519.

Modules complete in this genome
Fatty acid biosynthesis, initiation (M00082)
Fatty acid biosynthesis, elongation (M00083)
